A KEGG organism pathway
Organism: Neisseria meningitidis WUE 2594 (serogroup A) (Prokaryotes > Bacteria > Betaproteobacteria > Neisseria)
Genes are placed on KEGG's reference pathway by orthology. The organism may not use every step.

## Reaction sequence 1
(1) L-Glutamate => L-Glutamyl 5-phosphate. ATP + L-Glutamate <=> ADP + L-Glutamyl 5-phosphate (R00239, EC 2.7.2.11). Catalysed by glutamate 5-kinase: proB (NMAA_0836).
(2) L-Glutamyl 5-phosphate => L-Glutamate 5-semialdehyde. L-Glutamate 5-semialdehyde + Orthophosphate + NADP+ <=> L-Glutamyl 5-phosphate + NADPH + H+ (R03313, EC 1.2.1.41). Catalysed by glutamate-5-semialdehyde dehydrogenase: proA (NMAA_0835).
(3) L-Glutamate 5-semialdehyde <=> (S)-1-Pyrroline-5-carboxylate. L-Glutamate 5-semialdehyde <=> (S)-1-Pyrroline-5-carboxylate + H2O (R03314). Non-enzymatic.
(4) (S)-1-Pyrroline-5-carboxylate <=> L-Proline. L-Proline + NADP+ <=> (S)-1-Pyrroline-5-carboxylate + NADPH + H+ (R01251, EC 1.5.1.2). Catalysed by pyrroline-5-carboxylate reductase: proC (NMAA_1912).

## Reaction sequence 2
(1) L-Proline => (S)-1-Pyrroline-5-carboxylate. L-Proline + Quinone <=> (S)-1-Pyrroline-5-carboxylate + Hydroquinone (R01253, EC 1.5.5.2). Catalysed by RHH-type transcriptional regulator, proline utilization regulon repressor / proline dehydrogenase / delta 1-pyrroline-5-carboxylate dehydrogenase: putA (NMAA_1533).
(2) (S)-1-Pyrroline-5-carboxylate <=> L-Glutamate 5-semialdehyde. L-Glutamate 5-semialdehyde <=> (S)-1-Pyrroline-5-carboxylate + H2O (R03314). Non-enzymatic.
(3) L-Glutamate 5-semialdehyde => L-Glutamate. L-Glutamate 5-semialdehyde + NADP+ + H2O <=> L-Glutamate + NADPH + H+ (R13148, EC 1.2.1.88). Catalysed by RHH-type transcriptional regulator, proline utilization regulon repressor / proline dehydrogenase / delta 1-pyrroline-5-carboxylate dehydrogenase: putA.

## Reaction sequence 3 (genes listed for only part of it)
(1) L-Arginine => Agmatine. L-Arginine <=> Agmatine + CO2 (R00566, EC 4.1.1.19). Catalysed by arginine decarboxylase: speA (NMAA_1472).
(2) Agmatine => Putrescine. Agmatine + H2O <=> Putrescine + Urea (R01157, EC 3.5.3.11). Catalysed by agmatinase: speB (NMAA_1471).
(3) New starting compound: S-Adenosyl-L-methionine => S-Adenosylmethioninamine. Reaction R00178. No gene is listed for this step.
(4) S-Adenosylmethioninamine + Putrescine => Spermidine. S-Adenosylmethioninamine + Putrescine <=> 5'-Methylthioadenosine + Spermidine (R01920, EC 2.5.1.16). Catalysed by spermidine synthase: speE (NMAA_0694).

## Further reactions
* gamma-L-Glutamylputrescine => gamma-Glutamyl-gamma-aminobutyraldehyde. gamma-L-Glutamylputrescine + H2O + Oxygen <=> gamma-Glutamyl-gamma-aminobutyraldehyde + Ammonia + Hydrogen peroxide (R07415, EC 1.4.3.-). Catalysed by gamma-glutamylputrescine oxidase: NMAA_0466.
* (S)-1-Pyrroline-5-carboxylate <=> L-Proline. L-Proline + NAD+ <=> (S)-1-Pyrroline-5-carboxylate + NADH + H+ (R01248, EC 1.5.1.2). Catalysed by pyrroline-5-carboxylate reductase: proC.
* L-Glutamate 5-semialdehyde => L-Glutamate. L-Glutamate 5-semialdehyde + NAD+ + H2O <=> L-Glutamate + NADH + H+ (R00245, EC 1.2.1.88). Catalysed by RHH-type transcriptional regulator, proline utilization regulon repressor / proline dehydrogenase / delta 1-pyrroline-5-carboxylate dehydrogenase: putA.
* (S)-1-Pyrroline-5-carboxylate => L-Glutamate. (S)-1-Pyrroline-5-carboxylate + NAD+ + 2 H2O <=> L-Glutamate + NADH + H+ (R00707, EC 1.2.1.88). Catalysed by RHH-type transcriptional regulator, proline utilization regulon repressor / proline dehydrogenase / delta 1-pyrroline-5-carboxylate dehydrogenase: putA.
* L-1-Pyrroline-3-hydroxy-5-carboxylate => Hydroxyproline. Hydroxyproline + NAD+ <=> L-1-Pyrroline-3-hydroxy-5-carboxylate + NADH + H+ (R03291, EC 1.5.1.2). Catalysed by pyrroline-5-carboxylate reductase: proC.
* L-1-Pyrroline-3-hydroxy-5-carboxylate => Hydroxyproline. Hydroxyproline + NADP+ <=> L-1-Pyrroline-3-hydroxy-5-carboxylate + NADPH + H+ (R03293, EC 1.5.1.2). Catalysed by pyrroline-5-carboxylate reductase: proC.
* L-4-Hydroxyglutamate semialdehyde => L-erythro-4-Hydroxyglutamate. L-erythro-4-Hydroxyglutamate + NADH + H+ <=> L-4-Hydroxyglutamate semialdehyde + NAD+ + H2O (R05051, EC 1.2.1.88). Catalysed by RHH-type transcriptional regulator, proline utilization regulon repressor / proline dehydrogenase / delta 1-pyrroline-5-carboxylate dehydrogenase: putA.
* L-erythro-4-Hydroxyglutamate => (4R)-4-Hydroxy-2-oxoglutarate. L-erythro-4-Hydroxyglutamate + 2-Oxoglutarate <=> (4R)-4-Hydroxy-2-oxoglutarate + L-Glutamate (R05052, EC 2.6.1.1). Catalysed by aspartate aminotransferase: aspC (NMAA_0383).
* L-1-Pyrroline-3-hydroxy-5-carboxylate => L-erythro-4-Hydroxyglutamate. L-1-Pyrroline-3-hydroxy-5-carboxylate + NAD+ + 2 H2O <=> L-erythro-4-Hydroxyglutamate + NADH + H+ (R04444, EC 1.2.1.88). Catalysed by RHH-type transcriptional regulator, proline utilization regulon repressor / proline dehydrogenase / delta 1-pyrroline-5-carboxylate dehydrogenase: putA.
* L-1-Pyrroline-3-hydroxy-5-carboxylate => L-erythro-4-Hydroxyglutamate. L-1-Pyrroline-3-hydroxy-5-carboxylate + NADP+ + 2 H2O <=> L-erythro-4-Hydroxyglutamate + NADPH + H+ (R04445, EC 1.2.1.88). Catalysed by RHH-type transcriptional regulator, proline utilization regulon repressor / proline dehydrogenase / delta 1-pyrroline-5-carboxylate dehydrogenase: putA.
* Peptide => L-Proline. Peptide + H2O <=> L-Proline + Peptide (R00135, EC 3.4.11.5). Catalysed by proline iminopeptidase: pip (NMAA_0726).

Name of this pathway: Arginine and proline metabolism - Neisseria meningitidis WUE 2594 (serogroup A)
KEGG pathway nmw00330
Class: Metabolism > Amino acid metabolism

## Modules complete in this genome
* Proline biosynthesis, glutamate => proline (M00015)
* Proline degradation, proline => glutamate (M00970)
